One subsystem of NA (lgerlin/xfas-metabolic-model), a genome-scale metabolic model of an organism or community that the file does not name: 8 reactions and 5 genes.
The model file names no subsystems; reactions are grouped by the subsystem or pathway that their identifiers have in BiGG, VMH, KEGG or MetaCyc, so a group may be only a fragment of its pathway.

reaction | equation | compartment | EC | gene rule | PMID
ORNtpp | Ornithine [periplasm] ⇌ Ornithine [cytosol] | several | - | XFCFBP8418_007710 | -
DDCAtex | Dodecanoate n C12 0 [extracellular space] → Dodecanoate n C12 0 [periplasm] | several | - | XFCFBP8418_024810 | -
H2Stpp | Hydrogen_sulfide [periplasm] ⇌ Hydrogen_sulfide [cytosol] | several | - | none (spontaneous) | -
HCO3abcpp | H2O [cytosol] + ATP [cytosol] + Bicarbonate [periplasm] → Phosphate [cytosol] + Bicarbonate [cytosol] + ADP [cytosol] + proton H [cytosol] | several | - | XFCFBP8418_007690 | -
TTDCAtex | tetradecanoate n C14 0 [extracellular space] → tetradecanoate n C14 0 [periplasm] | several | - | XFCFBP8418_024810 | -
ARGt2rpp | proton H [extracellular space] + L_Arginine [periplasm] → proton H [cytosol] + L_Arginine [cytosol] | several | - | XFCFBP8418_020210 | -
ZN2tex | Zinc [periplasm] ⇌ Zinc [extracellular space] | several | - | No_Assignment | -
HDCAtex | Hexadecanoate n C16 0 [extracellular space] → Hexadecanoate n C16 0 [periplasm] | several | - | XFCFBP8418_024810 | -

Subsystem: Transport, periplasmatic